One subsystem of mutant_icd (IdunBurgos/SteadierCom-Case-Studies), a genome-scale metabolic model of an organism or community that the file does not name: 8 reactions and 10 genes.
The model file names no subsystems; reactions are grouped by the subsystem or pathway that their identifiers have in BiGG, VMH, KEGG or MetaCyc, so a group may be only a fragment of its pathway.

1. Inorganic diphosphatase, EC 3.6.1.1
   H2O + Diphosphate → H+ + 2 Phosphate  (cytosol)
   Genes: umpG or ppx or ppa
   Rhea 24577, 24576; KEGG R00004; MetaNetX MNXR100808

2. Isocitrate lyase, EC 4.1.3.1
   Isocitrate → Glyoxylate + Succinate  (cytosol)
   Genes: aceA
   Rhea 13248, 13245; KEGG R00479; MetaNetX MNXR100789

3. Malate synthase, EC 2.3.3.9
   Acetyl-CoA + Glyoxylate + H2O → CoA + H+ + L-Malate  (cytosol)
   Genes: aceB or glcB
   Rhea 18181, 18182; KEGG R00472; MetaNetX MNXR101347

4. Malic enzyme (NAD), EC 1.1.1.38, 1.1.1.39
   L-Malate + NAD+ → CO2 + NADH + Pyruvate  (cytosol)
   Genes: maeA
   Rhea 12655, 12654; KEGG R00214; MetaNetX MNXR101446

5. Malic enzyme (NADP), EC 1.1.1.40
   L-Malate + NADP+ → CO2 + NADPH + Pyruvate  (cytosol)
   Genes: maeB
   Rhea 18255, 18256; KEGG R00216; MetaNetX MNXR101443

6. Inorganic triphosphatase, EC 3.6.1.25
   H2O + Inorganic triphosphate → H+ + Phosphate + Diphosphate  (cytosol)
   Genes: ppx or umpG
   Rhea 14158, 14160; KEGG R00138; MetaNetX MNXR103069

7. Phosphoenolpyruvate carboxykinase, EC 4.1.1.49
   ATP + Oxaloacetate → ADP + CO2 + Phosphoenolpyruvate  (cytosol)
   Genes: pck
   Rhea 18620, 18618; KEGG R00341; MetaNetX MNXR103099

8. Phosphoenolpyruvate carboxylase, EC 4.1.1.31
   CO2 + H2O + Phosphoenolpyruvate → H+ + Oxaloacetate + Phosphate  (cytosol)
   Genes: ppc
   Rhea 23073, 23072; KEGG R00345; MetaNetX MNXR103096

Subsystem: Anaplerotic Reactions